BiGGr 562_13775: Histidine Metabolism
Organism: Escherichia coli (genome 562.13775)
10 reactions and 9 genes.
The model file names no subsystems; reactions are grouped by the subsystem or pathway that their identifiers have in BiGG, VMH, KEGG or MetaCyc, so a group may be only a fragment of its pathway.

1. phosphoribosylpyrophosphate synthetase (PRPPS), EC 2.7.6.1
   ATP(4-) + D-ribofuranose 5-phosphate(2-) <-> adenosine 5'-monophosphate(2-) + hydron + 5-O-phosphonato-alpha-D-ribofuranosyl diphosphate(5-)  (cytosol)
   Genes: MHMAGNFE_04307
   Rhea 15609

2. ATP phosphoribosyltransferase (ATPPRT), EC 2.4.2.17
   ATP(4-) + 5-O-phosphonato-alpha-D-ribofuranosyl diphosphate(5-) -> diphosphate(3-) + 1-(5-phospho-beta-D-ribosyl)-ATP(6-)  (cytosol)
   Genes: MHMAGNFE_00575
   Rhea 18473

3. phosphoribosyl-ATP pyrophosphatase (PRATPP), EC 3.6.1.31
   H2O + 1-(5-phospho-beta-D-ribosyl)-ATP(6-) -> hydron + diphosphate(3-) + 1-(5-phosphonato-beta-D-ribosyl)-5'-AMP(4-)  (cytosol)
   Genes: MHMAGNFE_00582
   Rhea 22828

4. phosphoribosyl-AMP cyclohydrolase (PRAMPC_1), EC 3.5.4.19
   H2O + 1-(5-phosphonato-beta-D-ribosyl)-5'-AMP(4-) -> 1-(5-phospho-beta-D-ribosyl)-5-[(5-phospho-beta-D-ribosylamino)methylideneamino]imidazole-4-carboxamide(4-)  (cytosol)
   Genes: MHMAGNFE_00582
   Rhea 20049

5. 1-(5-phosphoribosyl)-5-[(5-phosphoribosylamino)methylideneamino)imidazole-4-carboxamide isomerase (PRMICI), EC 5.3.1.16
   1-(5-phospho-beta-D-ribosyl)-5-[(5-phospho-beta-D-ribosylamino)methylideneamino]imidazole-4-carboxamide(4-) <-> 5-[(5-phospho-1-deoxy-D-ribulos-1-ylimino)methylamino]-1-(5-phospho-beta-D-ribosyl)imidazole-4-carboxamide(4-)  (cytosol)
   Genes: MHMAGNFE_00580
   Rhea 15469

6. Imidazole-glycerol-3-phosphate synthase (IG3PS), EC 2.4.2.-, 4.1.3.-, 4.3.2.
   L-glutamine + 5-[(5-phospho-1-deoxy-D-ribulos-1-ylimino)methylamino]-1-(5-phospho-beta-D-ribosyl)imidazole-4-carboxamide(4-) -> 5-amino-1-(5-phospho-D-ribosyl)imidazole-4-carboxamide(2-) + D-erythro-1-(imidazol-4-yl)glycerol 3-phosphate(2-) + L-glutamate(1-) + hydron  (cytosol)
   Genes: MHMAGNFE_00579 and MHMAGNFE_00581
   Rhea 24793

7. imidazoleglycerol-phosphate dehydratase (IGPDH), EC 4.2.1.19
   D-erythro-1-(imidazol-4-yl)glycerol 3-phosphate(2-) -> H2O + 3-(imidazol-4-yl)-2-oxopropyl phosphate(2-)  (cytosol)
   Genes: MHMAGNFE_00578
   Rhea 11040

8. histidinol-phosphate transaminase (HSTPT), EC 2.6.1.9
   L-glutamate(1-) + 3-(imidazol-4-yl)-2-oxopropyl phosphate(2-) -> 2-oxoglutarate(2-) + L-histidinol phosphate(1-)  (cytosol)
   Genes: MHMAGNFE_00577
   Rhea 23744

9. histidinol-phosphatase (HISTP_1)
   H2O + L-histidinol phosphate(1-) -> L-histidinol(1+) + phosphate  (cytosol)
   Genes: MHMAGNFE_00578
   Rhea 14465

10. histidinol dehydrogenase (HISTD), EC 1.1.1.23
   H2O + L-histidinol(1+) + 2 NAD(1-) -> 3 hydron + L-histidine zwitterion + 2 NADH(2-)  (cytosol)
   Genes: MHMAGNFE_00576
   Rhea 20641

Genes: MHMAGNFE_00575, MHMAGNFE_00576, MHMAGNFE_00578, MHMAGNFE_04307, MHMAGNFE_00582, MHMAGNFE_00580, MHMAGNFE_00577, MHMAGNFE_00579, MHMAGNFE_00581